De Novo Triacylglycerol Biosynthesis TG(i-22:0/a-25:0/i-17:0) (SMP0149128)

Organism: Mus musculus
Category: Metabolite Pathway / Metabolic

Reactions among these elements
1. Dihydroxyacetone phosphate + NADH => Glycerol 3-phosphate + NAD; enzyme: Glycerol-3-phosphate dehydrogenase [NAD(+)], cytoplasmic (Gpd1)
2. Isodocosanoyl-CoA + Glycerol 3-phosphate => Coenzyme A + LysoPA(i-22:0/0:0); enzyme: Glycerol-3-phosphate acyltransferase (Gpam)
3. LysoPA(i-22:0/0:0) + Anteisopentacosanoyl-CoA => Coenzyme A + PA(i-22:0/a-25:0); enzyme: 1-Acyl-sn-glycerol-3-phosphate acyltransferase
4. PA(i-22:0/a-25:0) + Water => DG(i-22:0/a-25:0/0:0) + Phosphate; enzyme: Phosphatidate phosphatase
5. DG(i-22:0/a-25:0/0:0) + Isoheptadecanoyl-CoA => TG(i-22:0/a-25:0/i-17:0) + Coenzyme A; enzyme: Diacylglycerol O-acyltransferase

Proteins
Glycerol-3-phosphate dehydrogenase [NAD(+)], cytoplasmic (Gpd1, P13707); Glycerol-3-phosphate dehydrogenase [NAD(+)], cytoplasmic (Gpd1, Q5DTS5); Glycerol-3-phosphate acyltransferase; 1-acyl-sn-glycerol-3-phosphate acyltransferase

Genes in the diagram
Gpam, Agpat1, Lpin1, Dgat1

Metabolites
Anteisopentacosanoyl-CoA; Coenzyme A; DG(i-22:0/a-25:0/0:0); Dihydroxyacetone phosphate; Glycerol 3-phosphate; Hydrogen Ion; Isodocosanoyl-CoA; Isoheptadecanoyl-CoA; LysoPA(i-22:0/0:0); NAD; NADH; PA(i-22:0/a-25:0); Phosphate; TG(i-22:0/a-25:0/i-17:0); Water

Summary
A triglyceride (TG, triacylglycerol, TAG, or triacylglyceride) is an ester derived from glycerol and three fatty acids. Triglycerides are the main constituents of body fat in humans and other animals, as well as vegetable fat. They are also present in the blood to enable the bidirectional transference of adipose fat and blood glucose from the liver, and are a major component of human skin oils. (Wikipedia) De novo biosynthesis of triglycerides is also known as the phosphatidic acid pathway, and it is mainly associated with the liver and adipose tissue. All membrane-localized enzymes are coloured dark green in the image. First, dihydroxyacetone phosphate (or glycerone phosphate) from glycolysis is used by the cytosolic enzyme glycerol-3-phosphate dehydrogenase [NAD(+)] to synthesize sn-glycerol 3-phosphate. Second, the mitochondrial outer membrane enzyme glycerol-3-phosphate acyltransferase esterifies an acyl-group to the sn-1 position of sn-glycerol 3-phosphate to form 1-acyl-sn-glycerol 3-phosphate (lysophosphatidic acid or LPA). The next three steps are localized to the endoplasmic reticulum membrane. The enzyme 1-acyl-sn-glycerol-3-phosphate acyltransferase converts LPA into phosphatidic acid (1,2-diacyl-sn-glycerol 3-phosphate) by esterifying an acyl-group to the sn-2 position of the glycerol backbone. Next, magnesium-dependent phosphatidate phosphatase catalyzes the conversion of phosphatidic acid into diacylglycerol. Last, the enzyme diacylglycerol O-acyltransferase synthesizes triacylglycerol from diacylglycerol and a fatty acyl-CoA.

References
PMID 3027100, PMID 3755721, PMID 3015943, PMID 1721057, PMID 16682971, PMID 16141072, PMID 9299423, PMID 14656967, PMID 15367102, PMID 11792863, PMID 11138012, PMID 9789033